Nitrogen metabolism in an organism or community that the file does not name
Subsystem of lane121s003951_bin.1.p (franciscozorrilla/soil_auxo), a genome-scale metabolic model of an organism or community that the file does not name. It holds 11 reactions and 7 genes.
The model file names no subsystems; reactions are grouped by the subsystem or pathway that their identifiers have in BiGG, VMH, KEGG or MetaCyc, so a group may be only a fragment of its pathway.

1. Agmatine deaminase (AGMDA), EC 3.5.3.12
   Agmatine + H2O → N-Carbamoylputrescine + Ammonium  (cytosol)

2. N-carbamoylputrescine amidohydrolase (CBPAH)
   N-Carbamoylputrescine + 2 H2O + H+ → Bicarbonate + Ammonium + Putrescine  (cytosol)
   Genes: NODE_22_length_83179_cov_160_486210_23

3. Urea carboxylase (UREASE), EC 6.3.4.6
   ATP + Bicarbonate + Urea ⇌ ADP + Allophanate + H+ + Phosphate  (cytosol)
   Genes: NODE_22_length_83179_cov_160_486210_3

4. Allophanate hydrolase (ALPHNH), EC 3.5.1.54
   Allophanate + H2O + 3 H+ → 2 CO2 + 2 Ammonium  (cytosol)
   Genes: NODE_22_length_83179_cov_160_486210_3

5. Allantoinase (ALLTN), EC 3.5.2.5
   Allantoin + H2O → Allantoate + H+  (cytosol)
   Genes: NODE_4_length_225774_cov_226_673354_14

6. ANDO1
   Anthranilate + NADH + O2 + 2 H+ → Catechol + CO2 + NAD+ + Ammonia  (cytosol)

7. Glycine cleavage system, cytosol (GLYCL_2), EC 1.4.4.2, 1.8.1.4, 2.1.2.10
   CO2 + 5,10-Methylenetetrahydrofolate + NADH + Ammonium → Glycine + NAD+ + 5,6,7,8-Tetrahydrofolate  (cytosol)
   Genes: NODE_6_length_196624_cov_139_665368_165

8. Nitric oxide dioxygenase (NODOx), EC 1.14.12.17
   NADH + 2 Nitric oxide + 2 O2 → H+ + NAD+ + 2 Nitrate  (cytosol)
   Genes: NODE_3_length_229552_cov_126_883347_196 or NODE_4_length_225774_cov_226_673354_174

9. Nitrate reductase (Cytochrome c) periplasmic (NO3R3pp)
   2 Ferrocytochrome C [cytosol] + 4 H+ [cytosol] + Nitrate [cytosol] → 2 Ferricytochrome c [cytosol] + H2O [cytosol] + 2 H+ [periplasm] + Nitrite [cytosol]

10. Nitric oxide dioxygenase (NODOy), EC 1.14.12.17
   NADPH + 2 Nitric oxide + 2 O2 → H+ + NADP+ + 2 Nitrate  (cytosol)
   Genes: NODE_3_length_229552_cov_126_883347_196 or NODE_4_length_225774_cov_226_673354_174

11. Ureidoglycolate hydrolase (UGLYCH), EC 3.5.1.116, 3.5.3.19
   H2O + 2 H+ + (-)-Ureidoglycolate → CO2 + Glyoxylate + 2 Ammonium  (cytosol)
   Genes: NODE_4_length_225774_cov_226_673354_12